AGORA2 Escherichia coli HS: Miscellaneous
Organism: Escherichia coli HS
16 reactions and 32 genes.

1. ADP:alpha-D-aldose-1-phosphate adenylyltransferase
   ADP + beta-L-Aldose 1-phosphate <=> ADP-aldose + hydrogenphosphate  (cytosol)
   Genes: WP_001090362.1

2. Amide hydrolase
   Amide + Water <=> R total + Ammonium  (cytosol)
   Genes: ECHS_RS20615 or WP_001301272.1

3. cyclic 2,3-diphosphoglycerate synthase
   2,3-bisphosphonato-D-glycerate(5-) + ATP + proton <=> ADP + Cyclic 2,3-bisphospho-D-glycerate + hydrogenphosphate  (cytosol)
   Genes: ECHS_RS14225 or WP_001219242.1

4. D-Glyceraldehyde 3-phosphate phosphatase
   L-arginine + Glyceraldehyde 3-phosphate <=> proton + L-N2-(2-Carboxyethyl)arginine + hydrogenphosphate  (cytosol)
   Genes: ECHS_RS16665 or WP_000357259.1

5. Carboxylic Acid Dissociation, EC 4.2.1.1
   Carbon dioxide + Water <=> proton + Bicarbonate  (cytosol)
   Genes: WP_000658652.1 or ECHS_RS02035 or ECHS_RS00645 or WP_000651599.1
   MetaNetX MNXR2856

6. Peptidylproline Cis-Trans-Isomerase, EC 5.2.1.8
   Peptidylproline-(Omega=0) <=> Peptidylproline-(Omega=180)  (cytosol)
   Genes: WP_000861334.1 or WP_000969414.1
   Rhea 16240; KEGG R04273

7. Aminoacyl-tRNA Aminoacylhydrolase, EC 3.1.1.29
   N-Substituted-Aminoacyl-tRNA + Water => N-Substituted-Amino-Acid + tRNA  (cytosol)
   Genes: ECHS_RS19915
   Rhea 54451; KEGG R04238

8. S-Adenosyl-L-Methionine:2- (3-Carboxy-3-Aminopropyl)-L-Histidine Methyltransferase, EC 2.1.1.98
   Peptide-2-[3-Carboxy-3-(Methylammonio)Propyl]-L-Histidine + S-Adenosyl-L-homocysteine + proton <=> Peptide-2-(3-Carboxy-3-Aminopropyl)-L-Histidine + S-Adenosyl-L-methionine  (cytosol)
   Genes: WP_000068701.1
   Rhea 36422; KEGG R04481

9. alcohol:NAD+ oxidoreductase
   2-Hydroxymethylnaphthalene + Nicotinamide adenine dinucleotide <=> 2-Naphthaldehyde + proton + Nicotinamide adenine dinucleotide - reduced  (cytosol)
   Genes: ECHS_RS20205 or WP_001058802.1 or ECHS_RS18690 or WP_000855625.1 or ECHS_RS22275 or ECHS_RS01970 or ECHS_RS06645 or ECHS_RS07715 or WP_001349988.1

10. alcohol:NAD+ oxidoreductase
   1-Hydroxymethylnaphthalene + Nicotinamide adenine dinucleotide <=> 1-Naphthaldehyde + proton + Nicotinamide adenine dinucleotide - reduced  (cytosol)
   Genes: WP_000855625.1 or ECHS_RS01970 or ECHS_RS22275 or ECHS_RS18690 or WP_001058802.1 or ECHS_RS20205 or WP_001349988.1 or ECHS_RS07715 or ECHS_RS06645

11. Orthophosphoric-monoester phosphohydrolase (alkaline optimum)
   Water + Phosphate monoester <=> proton + alcohol + hydrogenphosphate  (cytosol)
   Genes: WP_000114291.1 or WP_000985541.1

12. NAD+:peptide-diphthamide N-(ADP-D-ribosyl)transferase
   Nicotinamide adenine dinucleotide + Peptide diphthamide <=> proton + Nicotinamide + Peptide N-(ADP-D-ribosyl)diphthamide  (cytosol)
   Genes: WP_000477808.1 or ECHS_RS22755

13. primary_alcohol:NAD+ oxidoreductase
   Primary alcohol + Nicotinamide adenine dinucleotide <=> Aldehyde + proton + Nicotinamide adenine dinucleotide - reduced  (cytosol)
   Genes: ECHS_RS07715 or ECHS_RS06645 or WP_001349988.1 or WP_001058802.1 or ECHS_RS20205 or WP_000855625.1 or ECHS_RS22275 or ECHS_RS01970 or ECHS_RS18690

14. [Acetyl-CoA carboxylase] phosphate phosphohydrolase
   [Acetyl-CoA carboxylase] phosphate + Water <=> [Acetyl-CoA carboxylase] + proton + hydrogenphosphate  (cytosol)
   Genes: WP_012135914.1 or WP_000057871.1

15. Peroxidase (Multiple Substrates), EC 1.11.1.21, 1.11.1.6, 1.11.1.7
   Hydrogen peroxide + methanol => formaldehyde + 2 Water  (cytosol)
   Genes: (ECHS_RS20540 or ECHS_RS08980) or ECHS_RS20540
   Rhea 30694; KEGG R00602; MetaNetX MNXR103159

16. Secondary_alcohol:NAD+ oxidoreductase
   Secondary alcohol + Nicotinamide adenine dinucleotide <=> proton + Ketone + Nicotinamide adenine dinucleotide - reduced  (cytosol)
   Genes: ECHS_RS07715 or ECHS_RS06645 or WP_001349988.1 or WP_001058802.1 or ECHS_RS20205 or WP_000855625.1 or ECHS_RS01970 or ECHS_RS22275 or ECHS_RS18690

Genes: WP_001090362.1, ECHS_RS20615, WP_001301272.1, ECHS_RS14225, WP_001219242.1, ECHS_RS16665, WP_000357259.1, WP_000658652.1, ECHS_RS02035, ECHS_RS00645, WP_000651599.1, WP_000861334.1, WP_000969414.1, ECHS_RS19915, WP_000068701.1, ECHS_RS20205, WP_001058802.1, ECHS_RS18690, WP_000855625.1, ECHS_RS22275, ECHS_RS01970, ECHS_RS06645, ECHS_RS07715, WP_001349988.1, WP_000114291.1, WP_000985541.1, WP_000477808.1, ECHS_RS22755, WP_012135914.1, WP_000057871.1, ECHS_RS20540, ECHS_RS08980